Lreu (Lactobacillus_reuteri_MM41A_GEM): Glycine and Serine Metabolism
Organism: Limosilactobacillus reuteri
7 reactions and 5 genes.
The model file names no subsystems; reactions are grouped by the subsystem or pathway that their identifiers have in BiGG, VMH, KEGG or MetaCyc, so a group may be only a fragment of its pathway.

reaction | equation | compartment | EC | gene rule | PMID
D-serine dehydrogenase | Nicotinamide adenine dinucleotide phosphate + D-Serine ⇌ 2-Aminomalonate semialdehyde + proton + Nicotinamide adenine dinucleotide phosphate - reduced | cytosol | - | G_MBLCLPDI_00742 | -
L-serine dehydrogenase | Nicotinamide adenine dinucleotide phosphate + L-Serine ⇌ 2-Aminomalonate semialdehyde + proton + Nicotinamide adenine dinucleotide phosphate - reduced | cytosol | 1.1.1.276 | G_MBLCLPDI_00742 | -
HSDx | L-Homoserine + Nicotinamide adenine dinucleotide ⇌ L-Aspartate 4-semialdehyde + proton + Nicotinamide adenine dinucleotide - reduced | cytosol | 1.1.1.3 | - | -
Phosphoserine phosphatase (L-serine) | H2O + O-Phospho-L-serine → hydrogenphosphate + L-Serine | cytosol | 3.1.3.3 | G_MBLCLPDI_01028 | -
glycine hydroxymethyltransferase, reversible | L-Serine + 5,6,7,8-Tetrahydrofolate ⇌ Glycine + H2O + 5,10-Methylenetetrahydrofolate | cytosol | 2.1.2.1 | MBLCLPDI_00504 | -
L serine deaminase | L-Serine → Ammonium + pyruvate | cytosol | 4.3.1.15, 4.3.1.17, 4.3.1.19 | MBLCLPDI_01201 and MBLCLPDI_01200 | -
L-threonine dehydrogenase | Nicotinamide adenine dinucleotide + L-Threonine → L-2-Amino-3-oxobutanoate + proton + Nicotinamide adenine dinucleotide - reduced | cytosol | 1.1.1.103 | - | -

Genes: MBLCLPDI_00504, MBLCLPDI_01201, MBLCLPDI_01200, G_MBLCLPDI_00742, G_MBLCLPDI_01028